Phosphatidylethanolamine Biosynthesis PE(24:0/20:1(11Z)) (PW152568)

Organism: Bos taurus
Category: Metabolic
Propagated by homology from PW016723

Description:
Phosphatidylethanolamines (PE) are a class of phospholipids that incorporate a phosphoric acid headgroup into a diacylglycerol backbone. They are the second most abundant phospholipid in eukaryotic cell membranes, and contrary to phosphatidylcholine, it is concentrated with phosphatidylserine in the cell membrane's inner leaflet. In Homo sapiens, there exist two phosphatidylethanolamine biosynthesis pathways. In the visualization, all enzymes that are dark green in colour are membrane-localized. The first pathway synthesizes phosphatidylethanolamine from ethanolamine via the Kennedy pathway. First, the cytosol-localized enzyme choline/ethanolamine kinase catalyzes the conversion of choline into phosphocholine. Second, choline-phosphate cytidylyltransferase, localized to the endoplasmic reticulum membrane, catalyzes the conversion of phosphocholine to CDP-choline. Last, choline/ethanolaminephosphotransferase catalyzes phosphatidylcholine biosynthesis from CDP-choline. It requires either magnesium or manganese ions as cofactors. Phosphatidylethanolamine is also synthesized from phosphatidylserine at the mitochondrial inner membrane by phosphatidylserine decarboxylase. Phosphatidylserine, itself, is synthesized using a base-exchange reaction with phosphatidylcholine. This reaction is catalyzed by phosphatidylserine synthase which is located in the endoplasmic reticulum membrane.

Reactions among these elements:
1. Ethanolamine + Adenosine triphosphate => O-Phosphoethanolamine + Adenosine diphosphate + Hydrogen Ion; enzyme: Choline/ethanolamine kinase
2. Cytidine triphosphate + O-Phosphoethanolamine => Pyrophosphate + CDP-ethanolamine; enzyme: Ethanolamine-phosphate cytidylyltransferase (PCYT2)
3. CDP-ethanolamine + DG(24:0/20:1(11Z)/0:0) => Cytidine monophosphate + PE(24:0/20:1(11Z)); enzyme: Choline/ethanolaminephosphotransferase
4. PC(24:0/20:1(11Z)) + L-Serine => Choline + PS(24:0/20:1(11Z)); enzyme: Phosphatidylserine synthase
5. PS(24:0/20:1(11Z)) => PE(24:0/20:1(11Z)) + Carbon dioxide; enzyme: Phosphatidylserine decarboxylase

Proteins:
Ethanolamine-phosphate cytidylyltransferase (PCYT2, Q5EA75)

Metabolites:
Adenosine diphosphate; Adenosine triphosphate; Carbon dioxide; CDP-ethanolamine; Choline; Cytidine monophosphate; Cytidine triphosphate; DG(24:0/20:1(11Z)/0:0); Ethanolamine; Hydrogen Ion; L-Serine; O-Phosphoethanolamine; PC(24:0/20:1(11Z)); PE(24:0/20:1(11Z)); Phosphatidylcholine; PS(24:0/20:1(11Z)); Pyrophosphate